Glycerophospholipid metabolism in Salmonella enterica subsp enterica serovar Enteritidis str CDC 2010K 1795 (part 1 of 2)
Subsystem of AGORA2 Salmonella enterica subsp enterica serovar Enteritidis str CDC 2010K 1795, a genome-scale metabolic model of Salmonella enterica subsp enterica serovar Enteritidis str CDC 2010K 1795, version 2.01. It holds 189 reactions and 26 genes.

- 14-methyl-hexa-decanoyl-ACP + CoA ⇌ acyl carrier protein + fa12coa,Anteiso-C17:0 CoA Anteisoheptadecanoyl-CoA in the cytosol. 14-methyl-hexa-decanoyl-ACP[acyl-carrier-protein] transferase (EC 2.3.1.180), encoded by SEEE1795_RS28635.
- 2-methylbutanoyl-CoA(4-) + acyl carrier protein ⇌ 2-methylbutanoyl-ACP,2-methylbutyryl-ACP + CoA in the cytosol. 2-methylbutanoyl-CoA[acyl-carrier-protein] transferase (EC 2.3.1.180), encoded by SEEE1795_RS28635.
- 12-methyl-tetra-decanoyl-ACP + CoA ⇌ acyl carrier protein + fa4coa,Anteiso-C15:0 CoA Anteisopentadecanoyl-CoA in the cytosol. 12-methyl-tetra-decanoyl-ACP[acyl-carrier-protein] transferase (EC 2.3.1.180), encoded by SEEE1795_RS28635.
- acyl carrier protein + isobutyryl-CoA(4-) ⇌ 2-methylpropionyl-ACP,isobutyryl-ACP + CoA in the cytosol. 2-methylpropionyl-CoA[acyl-carrier-protein] transferase (EC 2.3.1.180), encoded by SEEE1795_RS28635.
- 14-methyl-pentadecanoyl-ACP + CoA ⇌ acyl carrier protein + fa6coa,Iso-C16:0 CoA Isohexadecanoyl-CoA in the cytosol. 14-methyl-pentadecanoyl-ACP[acyl-carrier-protein] transferase (EC 2.3.1.180), encoded by SEEE1795_RS28635.
- 15-methyl-hexa-decanoyl-ACP + CoA ⇌ acyl carrier protein + fa11coa, Iso-C17:0 CoA Isoheptadecanoyl-CoA in the cytosol. 15-methyl-hexa-decanoyl-ACP[acyl-carrier-protein] transferase (EC 2.3.1.180), encoded by SEEE1795_RS28635.
- 13-methyl-tetra-decanoyl-ACP + CoA ⇌ acyl carrier protein + fa3coa,Iso-C15:0 CoA Isopentadecanoyl-CoA in the cytosol. 13-methyl-tetra-decanoyl-ACP[acyl-carrier-protein] transferase (EC 2.3.1.180), encoded by SEEE1795_RS28635.
- 12-methyl-tridecanoyl-ACP + CoA ⇌ acyl carrier protein + fa1coa,Iso-C14:0 CoA Isotetradecanoyl-CoA in the cytosol. 12-methyl-tridecanoyl-ACP[acyl-carrier-protein] transferase (EC 2.3.1.180), encoded by SEEE1795_RS28635.
- acyl carrier protein + Isovaleryl-CoA ⇌ 3-methylbutanoyl-ACP,isovaleryl-ACP + CoA in the cytosol. 3-methylbutanoyl-CoA[acyl-carrier-protein] transferase (EC 2.3.1.180), encoded by SEEE1795_RS28635.
- CoA + Palmitoyl-ACP (n-C16:0ACP) ⇌ acyl carrier protein + Palmitoyl-CoA (n-C16:0CoA) in the cytosol. hexadecanoyl-ACP[acyl-carrier-protein] transferase (EC 2.3.1.180), encoded by SEEE1795_RS28635.
- CoA + Octadecanoyl-ACP (n-C18:0ACP) ⇌ acyl carrier protein + Stearoyl-CoA (n-C18:0CoA) in the cytosol. stearyl-ACP[acyl-carrier-protein] transferase (EC 2.3.1.180), encoded by SEEE1795_RS28635.
- CoA + Myristoyl-ACP (n-C14:0ACP) ⇌ acyl carrier protein + Tetradecanoyl-CoA (n-C14:0CoA) in the cytosol. tetradecanoyl-ACP[acyl-carrier-protein] transferase (EC 2.3.1.180), encoded by SEEE1795_RS28635.
- 1-tetradecanoyl-sn-glycerol 3-phosphate + Tetradecanoyl-CoA (n-C14:0CoA) → CoA + 1,2-ditetradecanoyl-sn-glycerol 3-phosphate in the cytosol. myristoyl-1-acylglycerol-3-phosphate O-acyltransferase (EC 2.3.1.51), encoded by SEEE1795_RS35515.
- CTP + H+ + 1,2-ditetradecanoyl-sn-glycerol 3-phosphate → CDP-1,2-ditetradecanoylglycerol + Diphosphate in the cytosol. CDP-diacylglycerol synthetase (n-C14:0) (EC 2.7.7.41), encoded by SEEE1795_RS27475.
- CDP-1,2-ditetradecanoylglycerol + H2O → CMP + 2 H+ + 1,2-ditetradecanoyl-sn-glycerol 3-phosphate in the cytosol. CDP-Diacylglycerol pyrophostatase (n-C14:0) (EC 3.6.1.26), encoded by SEEE1795_RS42725.
- CDP-1,2-ditetradecanoylglycerol + Glycerol 3-phosphate → CMP + H+ + Phosphatidylglycerophosphate (ditetradecanoyl, n-C14:0) in the cytosol. Phosphatidylglycerol synthase (n-C14:0) (EC 2.7.8.5), encoded by SEEE1795_RS44190.
- H2O + Phosphatidylglycerophosphate (ditetradecanoyl, n-C14:0) → Phosphatidylglycerol (ditetradecanoyl, n-C14:0) + phosphate in the cytosol. phosphatidylglycerol phosphate phosphatase (n-C14:0) (EC 3.1.3.27), encoded by SEEE1795_RS31165 or SEEE1795_RS41245.
- 2 Phosphatidylglycerol (ditetradecanoyl, n-C14:0) ⇌ cardiolipin (tetratetradecanoyl, n-C14:0) + Glycerol in the cytosol. myristoyl-cardiolipin synthase (EC 2.7.8.-), encoded by SEEE1795_RS41380 or SEEE1795_RS45700.
- 2 Phosphatidylglycerol (dihexadecanoyl, n-C16:0) ⇌ cardiolipin (tetrahexadecanoyl, n-C16:0) + Glycerol in the cytosol. palmitoyl-cardiolipin synthase (EC 2.7.8.-), encoded by SEEE1795_RS41380 or SEEE1795_RS45700.
- 2 Phosphatidylglycerol (dioctadecanoyl, n-C18:0) ⇌ cardiolipin (tetraoctadecanoyl, n-C18:0) + Glycerol in the cytosol. stearoyl-cardiolipin synthase (EC 2.7.8.-), encoded by SEEE1795_RS45700 or SEEE1795_RS41380.
- 2 Phosphatidylglycerol (12-methyl-tetradecanoyl, anteiso-C15) ⇌ cardiolipin (12-methyl-tetradecanoyl, anteiso-C15) + Glycerol in the cytosol. anteisopentadecanoyl-cardiolipin synthase (EC 2.7.8.-), encoded by SEEE1795_RS45700 or SEEE1795_RS41380.
- 2 Phosphatidylglycerol (14-methyl-hexadecanoyl, anteiso-C17) ⇌ cardiolipin (14-methyl-hexadecanoyl, anteiso-C17) + Glycerol in the cytosol. anteisoheptadecanoyl-cardiolipin synthase (EC 2.7.8.-), encoded by SEEE1795_RS45700 or SEEE1795_RS41380.
- 2 Phosphatidylglycerol (12-methyltridecanoyl, iso-C14) ⇌ cardiolipin (12-methyl-tridecanoyl, iso-C14) + Glycerol in the cytosol. isotetradecanoyl-cardiolipin synthase (EC 2.7.8.-), encoded by SEEE1795_RS41380 or SEEE1795_RS45700.
- 2 Phosphatidylglycerol (13-methyltetradecanoyl, iso-C15) ⇌ cardiolipin (13-methyl-tetradecanoyl, iso-C15) + Glycerol in the cytosol. isopentadecanoyl-cardiolipin synthase (EC 2.7.8.-), encoded by SEEE1795_RS45700 or SEEE1795_RS41380.
- 2 Phosphatidylglycerol (14-methylpentadecanoyl, iso-C16) ⇌ cardiolipin (14-methyl-pentadecanoyl, iso-C16) + Glycerol in the cytosol. isohexadecanoyl-cardiolipin synthase (EC 2.7.8.-), encoded by SEEE1795_RS41380 or SEEE1795_RS45700.
- 2 Phosphatidylglycerol (15-methyl-hexadecanoyl, iso-C17) ⇌ cardiolipin (15-methyl-hexadecanoyl, iso-C17) + Glycerol in the cytosol. isoheptadecanoyl-cardiolipin synthase (EC 2.7.8.-), encoded by SEEE1795_RS41380 or SEEE1795_RS45700.
- Glycerol + NAD+ → glycerone + H+ + NADH in the cytosol. Glycerol dehydrogenase (EC 1.1.1.6), encoded by SEEE1795_RS30320 or SEEE1795_RS42495 or SEEE1795_RS25655.
- ATP + Glycerol → ADP + Glycerol 3-phosphate + H+ in the cytosol. Glycerol Kinase (EC 2.7.1.30), encoded by SEEE1795_RS42620.
- Dodecanoyl-ACP (n-C12:0ACP) + Glycerol 3-phosphate → 1-acyl-sn-glycerol 3-phosphate(2-) + acyl carrier protein in the cytosol. glycerol-3-phosphate acyltransferase (C12:0) (EC 2.3.1.15), encoded by SEEE1795_RS37730 or (SEEE1795_RS28625 and SEEE1795_RS35680).
- 1-acyl-sn-glycerol 3-phosphate(2-) + Dodecanoyl-ACP (n-C12:0ACP) → acyl carrier protein + 1,2-didodecanoyl-sn-glycerol 3-phosphate in the cytosol. 1-tetradecanoyl-sn-glycerol 3-phosphate O-acyltransferase (n-C12:0) (EC 2.3.1.51), encoded by SEEE1795_RS35515.
- CTP + H+ + 1,2-didodecanoyl-sn-glycerol 3-phosphate → CDP-1,2-didodecanoylglycerol + Diphosphate in the cytosol. CDP-diacylglycerol synthetase (n-C12:0) (EC 2.7.7.41), encoded by SEEE1795_RS27475.
- CDP-1,2-didodecanoylglycerol + H2O → CMP + 2 H+ + 1,2-didodecanoyl-sn-glycerol 3-phosphate in the cytosol. CDP-Diacylglycerol pyrophostatase (n-C12:0) (EC 3.6.1.26), encoded by SEEE1795_RS42725.
- CDP-1,2-didodecanoylglycerol + Glycerol 3-phosphate → CMP + H+ + Phosphatidylglycerophosphate (didodecanoyl, n-C12:0) in the cytosol. Phosphatidylglycerol synthase (n-C12:0) (EC 2.7.8.5), encoded by SEEE1795_RS44190.
- H2O + Phosphatidylglycerophosphate (didodecanoyl, n-C12:0) → Phosphatidylglycerol (didodecanoyl, n-C12:0) + phosphate in the cytosol. phosphatidylglycerol phosphate phosphatase (n-C14:0) (EC 3.1.3.27), encoded by SEEE1795_RS31165 or SEEE1795_RS41245.
- CDP-1,2-didodecanoylglycerol + L-serine → CMP + H+ + phosphatidylserine (didodecanoyl, n-C12:0) in the cytosol. Phosphatidylserine syntase (n-C12:0) (EC 2.7.8.8), encoded by SEEE1795_RS27325.
- H+ + phosphatidylserine (didodecanoyl, n-C12:0) → CO2 + phosphatidylethanolamine (didodecanoyl, n-C12:0) in the cytosol. Phosphatidylserine decarboxylase (n-C12:0) (EC 4.1.1.65), encoded by SEEE1795_RS38265.
- 1-acyl-sn-glycerol 3-phosphate(2-) + H2O → laurate + Glycerol 3-phosphate + H+ in the cytosol. Lysophospholipase L1 (2-acylglycerophosphotidate, n-C12:0) (EC 3.1.1.5), encoded by SEEE1795_RS36900.
- Glycerol 3-phosphate + Myristoyl-ACP (n-C14:0ACP) → 1-tetradecanoyl-sn-glycerol 3-phosphate + acyl carrier protein in the cytosol. glycerol-3-phosphate acyltransferase (C14:0) (EC 2.3.1.15), encoded by SEEE1795_RS37730 or (SEEE1795_RS35680 and SEEE1795_RS28625).
- 1-tetradecanoyl-sn-glycerol 3-phosphate + Myristoyl-ACP (n-C14:0ACP) → acyl carrier protein + 1,2-ditetradecanoyl-sn-glycerol 3-phosphate in the cytosol. 1-tetradecanoyl-sn-glycerol 3-phosphate O-acyltransferase (n-C14:0) (EC 2.3.1.51), encoded by SEEE1795_RS35515.
- 1-tetradecanoyl-sn-glycerol 3-phosphate + H2O → Glycerol 3-phosphate + H+ + tetradecanoate (n-C14:0) in the cytosol. Lysophospholipase L1 (2-acylglycerophosphotidate, n-C14:0) (EC 3.1.1.5), encoded by SEEE1795_RS36900.
- Glycerol 3-phosphate + cis-tetradec-7-enoyl-[acyl-carrier protein] (n-C14:1) → 1-tetradec-7-enoyl-sn-glycerol 3-phosphate + acyl carrier protein in the cytosol. glycerol-3-phosphate acyltransferase (C14:1) (EC 2.3.1.15), encoded by SEEE1795_RS37730 or (SEEE1795_RS35680 and SEEE1795_RS28625).
- 1-tetradec-7-enoyl-sn-glycerol 3-phosphate + cis-tetradec-7-enoyl-[acyl-carrier protein] (n-C14:1) → acyl carrier protein + 1,2-ditetradec-7-enoyl-sn-glycerol 3-phosphate in the cytosol. 1-tetradec-7-enoyl-sn-glycerol 3-phosphate O-acyltransferase (n-C14:1) (EC 2.3.1.51), encoded by SEEE1795_RS35515.
- CTP + H+ + 1,2-ditetradec-7-enoyl-sn-glycerol 3-phosphate → CDP-1,2-ditetradec-7-enoylglycerol + Diphosphate in the cytosol. CDP-diacylglycerol synthetase (n-C14:1) (EC 2.7.7.41), encoded by SEEE1795_RS27475.
- CDP-1,2-ditetradec-7-enoylglycerol + H2O → CMP + 2 H+ + 1,2-ditetradec-7-enoyl-sn-glycerol 3-phosphate in the cytosol. CDP-Diacylglycerol pyrophostatase (n-C14:1) (EC 3.6.1.26), encoded by SEEE1795_RS42725.
- CDP-1,2-ditetradec-7-enoylglycerol + Glycerol 3-phosphate → CMP + H+ + Phosphatidylglycerophosphate (ditetradec-7-enoyl, n-C14:1) in the cytosol. Phosphatidylglycerol synthase (n-C14:1) (EC 2.7.8.5), encoded by SEEE1795_RS44190.
- H2O + Phosphatidylglycerophosphate (ditetradec-7-enoyl, n-C14:1) → Phosphatidylglycerol (ditetradec-7-enoyl, n-C14:1) + phosphate in the cytosol. phosphatidylglycerol phosphate phosphatase (n-C14:1) (EC 3.1.3.27), encoded by SEEE1795_RS31165 or SEEE1795_RS41245.
- CDP-1,2-ditetradec-7-enoylglycerol + L-serine → CMP + H+ + phosphatidylserine (ditetradec-7-enoyl, n-C14:1) in the cytosol. Phosphatidylserine syntase (n-C14:1) (EC 2.7.8.8), encoded by SEEE1795_RS27325.
- H+ + phosphatidylserine (ditetradec-7-enoyl, n-C14:1) → CO2 + phosphatidylethanolamine (ditetradec-7-enoyl, n-C14:1) in the cytosol. Phosphatidylserine decarboxylase (n-C14:1) (EC 4.1.1.65), encoded by SEEE1795_RS38265.
- 1-tetradec-7-enoyl-sn-glycerol 3-phosphate + H2O → Glycerol 3-phosphate + H+ + tetradecenoate (n-C14:1) in the cytosol. Lysophospholipase L1 (2-acylglycerophosphotidate, n-C14:1) (EC 3.1.1.5), encoded by SEEE1795_RS36900.
- Glycerol 3-phosphate + Palmitoyl-ACP (n-C16:0ACP) → 1-hexadecanoyl-sn-glycerol 3-phosphate + acyl carrier protein in the cytosol. glycerol-3-phosphate acyltransferase (C16:0) (EC 2.3.1.15), encoded by SEEE1795_RS37730 or (SEEE1795_RS35680 and SEEE1795_RS28625).
- 1-hexadecanoyl-sn-glycerol 3-phosphate + Palmitoyl-CoA (n-C16:0CoA) → CoA + 1,2-dihexadecanoyl-sn-glycerol 3-phosphate in the cytosol. palmitoyl-1-acylglycerol-3-phosphate O-acyltransferase (EC 2.3.1.51), encoded by SEEE1795_RS35515.
- CTP + H+ + 1,2-dihexadecanoyl-sn-glycerol 3-phosphate → CDP-1,2-dihexadecanoylglycerol + Diphosphate in the cytosol. CDP-diacylglycerol synthetase (n-C16:0) (EC 2.7.7.41), encoded by SEEE1795_RS27475.
- CDP-1,2-dihexadecanoylglycerol + H2O → CMP + 2 H+ + 1,2-dihexadecanoyl-sn-glycerol 3-phosphate in the cytosol. CDP-Diacylglycerol pyrophostatase (n-C16:0) (EC 3.6.1.26), encoded by SEEE1795_RS42725.
- CDP-1,2-dihexadecanoylglycerol + Glycerol 3-phosphate → CMP + H+ + Phosphatidylglycerophosphate (dihexadecanoyl, n-C16:0) in the cytosol. Phosphatidylglycerol synthase (n-C16:0) (EC 2.7.8.5), encoded by SEEE1795_RS44190.
- H2O + Phosphatidylglycerophosphate (dihexadecanoyl, n-C16:0) → Phosphatidylglycerol (dihexadecanoyl, n-C16:0) + phosphate in the cytosol. phosphatidylglycerol phosphate phosphatase (n-C16:0) (EC 3.1.3.27), encoded by SEEE1795_RS31165 or SEEE1795_RS41245.
- CDP-1,2-dihexadecanoylglycerol + L-serine → CMP + H+ + phosphatidylserine (dihexadecanoyl, n-C16:0) in the cytosol. Phosphatidylserine syntase (n-C16:0) (EC 2.7.8.8), encoded by SEEE1795_RS27325.
- H+ + phosphatidylserine (dihexadecanoyl, n-C16:0) → CO2 + phosphatidylethanolamine (dihexadecanoyl, n-C16:0) in the cytosol. Phosphatidylserine decarboxylase (n-C16:0) (EC 4.1.1.65), encoded by SEEE1795_RS38265.
- 1-hexadecanoyl-sn-glycerol 3-phosphate + Palmitoyl-ACP (n-C16:0ACP) → acyl carrier protein + 1,2-dihexadecanoyl-sn-glycerol 3-phosphate in the cytosol. 1-hexadecanoyl-sn-glycerol 3-phosphate O-acyltransferase (n-C16:0) (EC 2.3.1.51), encoded by SEEE1795_RS35515.
- 1-hexadecanoyl-sn-glycerol 3-phosphate + H2O → Glycerol 3-phosphate + H+ + Hexadecanoate (n-C16:0) in the cytosol. Lysophospholipase L1 (2-acylglycerophosphotidate, n-C16:0) (EC 3.1.1.5), encoded by SEEE1795_RS36900.
- Glycerol 3-phosphate + cis-hexadec-9-enoyl-[acyl-carrier protein] (n-C16:1) → 1-hexadec-9-enoyl-sn-glycerol 3-phosphate + acyl carrier protein in the cytosol. glycerol-3-phosphate acyltransferase (C16:1) (EC 2.3.1.15), encoded by SEEE1795_RS37730 or (SEEE1795_RS28625 and SEEE1795_RS35680).
- 1-hexadec-9-enoyl-sn-glycerol 3-phosphate + cis-hexadec-9-enoyl-[acyl-carrier protein] (n-C16:1) → acyl carrier protein + 1,2-dihexadec-9-enoyl-sn-glycerol 3-phosphate in the cytosol. 1-hexadec-7-enoyl-sn-glycerol 3-phosphate O-acyltransferase (n-C16:1) (EC 2.3.1.51), encoded by SEEE1795_RS35515.
- CTP + H+ + 1,2-dihexadec-9-enoyl-sn-glycerol 3-phosphate → CDP-1,2-dihexadec-9-enoylglycerol + Diphosphate in the cytosol. CDP-diacylglycerol synthetase (n-C16:1) (EC 2.7.7.41), encoded by SEEE1795_RS27475.
- CDP-1,2-dihexadec-9-enoylglycerol + H2O → CMP + 2 H+ + 1,2-dihexadec-9-enoyl-sn-glycerol 3-phosphate in the cytosol. CDP-Diacylglycerol pyrophostatase (n-C16:1) (EC 3.6.1.26), encoded by SEEE1795_RS42725.
- CDP-1,2-dihexadec-9-enoylglycerol + Glycerol 3-phosphate → CMP + H+ + Phosphatidylglycerophosphate (dihexadec-9-enoyl, n-C16:1) in the cytosol. Phosphatidylglycerol synthase (n-C16:1) (EC 2.7.8.5), encoded by SEEE1795_RS44190.
- H2O + Phosphatidylglycerophosphate (dihexadec-9-enoyl, n-C16:1) → Phosphatidylglycerol (dihexadec-9-enoyl, n-C16:1) + phosphate in the cytosol. phosphatidylglycerol phosphate phosphatase (n-C16:1) (EC 3.1.3.27), encoded by SEEE1795_RS31165 or SEEE1795_RS41245.
- CDP-1,2-dihexadec-9-enoylglycerol + L-serine → CMP + H+ + phosphatidylserine (dihexadec-9-enoyl, n-C16:1) in the cytosol. Phosphatidylserine syntase (n-C16:1) (EC 2.7.8.8), encoded by SEEE1795_RS27325.
- H+ + phosphatidylserine (dihexadec-9-enoyl, n-C16:1) → CO2 + phosphatidylethanolamine (dihexadec-9enoyl, n-C16:1) in the cytosol. Phosphatidylserine decarboxylase (n-C16:1) (EC 4.1.1.65), encoded by SEEE1795_RS38265.
- 1-hexadec-9-enoyl-sn-glycerol 3-phosphate + H2O → Glycerol 3-phosphate + H+ + Hexadecenoate (n-C16:1) in the cytosol. Lysophospholipase L1 (2-acylglycerophosphotidate, n-C16:1) (EC 3.1.1.5), encoded by SEEE1795_RS36900.
- Glycerol 3-phosphate + Octadecanoyl-ACP (n-C18:0ACP) → 1-octadecanoyl-sn-glycerol 3-phosphate + acyl carrier protein in the cytosol. glycerol-3-phosphate acyltransferase (C18:0) (EC 2.3.1.15), encoded by SEEE1795_RS37730 or (SEEE1795_RS28625 and SEEE1795_RS35680).
- 1-octadecanoyl-sn-glycerol 3-phosphate + Stearoyl-CoA (n-C18:0CoA) → CoA + 1,2-dioctadecanoyl-sn-glycerol 3-phosphate in the cytosol. stearoyl-1-acylglycerol-3-phosphate O-acyltransferase (EC 2.3.1.51), encoded by SEEE1795_RS35515.
- CTP + H+ + 1,2-dioctadecanoyl-sn-glycerol 3-phosphate → CDP-1,2-dioctadecanoylglycerol + Diphosphate in the cytosol. CDP-diacylglycerol synthetase (n-C18:0) (EC 2.7.7.41), encoded by SEEE1795_RS27475.
- CDP-1,2-dioctadecanoylglycerol + H2O → CMP + 2 H+ + 1,2-dioctadecanoyl-sn-glycerol 3-phosphate in the cytosol. CDP-Diacylglycerol pyrophostatase (n-C18:0) (EC 3.6.1.26), encoded by SEEE1795_RS42725.
- CDP-1,2-dioctadecanoylglycerol + Glycerol 3-phosphate → CMP + H+ + Phosphatidylglycerophosphate (dioctadecanoyl, n-C18:0) in the cytosol. Phosphatidylglycerol synthase (n-C18:0) (EC 2.7.8.5), encoded by SEEE1795_RS44190.
- H2O + Phosphatidylglycerophosphate (dioctadecanoyl, n-C18:0) → Phosphatidylglycerol (dioctadecanoyl, n-C18:0) + phosphate in the cytosol. phosphatidylglycerol phosphate phosphatase (n-C18:0) (EC 3.1.3.27), encoded by SEEE1795_RS31165 or SEEE1795_RS41245.
- CDP-1,2-dioctadecanoylglycerol + L-serine → CMP + H+ + phosphatidylserine (dioctadecanoyl, n-C18:0) in the cytosol. Phosphatidylserine syntase (n-C18:0) (EC 2.7.8.8), encoded by SEEE1795_RS27325.
- H+ + phosphatidylserine (dioctadecanoyl, n-C18:0) → CO2 + phosphatidylethanolamine (dioctadecanoyl, n-C18:0) in the cytosol. Phosphatidylserine decarboxylase (n-C18:0) (EC 4.1.1.65), encoded by SEEE1795_RS38265.
- 1-octadecanoyl-sn-glycerol 3-phosphate + Octadecanoyl-ACP (n-C18:0ACP) → acyl carrier protein + 1,2-dioctadecanoyl-sn-glycerol 3-phosphate in the cytosol. 1-octadecanoyl-sn-glycerol 3-phosphate O-acyltransferase (n-C18:0) (EC 2.3.1.51), encoded by SEEE1795_RS35515.
- 1-octadecanoyl-sn-glycerol 3-phosphate + H2O → Glycerol 3-phosphate + H+ + octadecanoate (n-C18:0) in the cytosol. Lysophospholipase L1 (2-acylglycerophosphotidate, n-C18:0) (EC 3.1.1.5), encoded by SEEE1795_RS36900.
- Glycerol 3-phosphate + cis-octadec-11-enoyl-[acyl-carrier protein] (n-C18:1) → 1-octadec-11-enoyl-sn-glycerol 3-phosphate + acyl carrier protein in the cytosol. glycerol-3-phosphate acyltransferase (C18:1) (EC 2.3.1.15), encoded by SEEE1795_RS37730 or (SEEE1795_RS28625 and SEEE1795_RS35680).
- 1-octadec-11-enoyl-sn-glycerol 3-phosphate + cis-octadec-11-enoyl-[acyl-carrier protein] (n-C18:1) → acyl carrier protein + 1,2-dioctadec-11-enoyl-sn-glycerol 3-phosphate in the cytosol. 1-octadec-7-enoyl-sn-glycerol 3-phosphate O-acyltransferase (n-C18:1) (EC 2.3.1.51), encoded by SEEE1795_RS35515.
- CTP + H+ + 1,2-dioctadec-11-enoyl-sn-glycerol 3-phosphate → CDP-1,2-dioctadec-11-enoylglycerol + Diphosphate in the cytosol. CDP-diacylglycerol synthetase (n-C18:1) (EC 2.7.7.41), encoded by SEEE1795_RS27475.
- CDP-1,2-dioctadec-11-enoylglycerol + H2O → CMP + 2 H+ + 1,2-dioctadec-11-enoyl-sn-glycerol 3-phosphate in the cytosol. CDP-Diacylglycerol pyrophostatase (n-C18:1) (EC 3.6.1.26), encoded by SEEE1795_RS42725.
- CDP-1,2-dioctadec-11-enoylglycerol + Glycerol 3-phosphate → CMP + H+ + Phosphatidylglycerophosphate (dioctadec-11-enoyl, n-C18:1) in the cytosol. Phosphatidylglycerol synthase (n-C18:1) (EC 2.7.8.5), encoded by SEEE1795_RS44190.
- H2O + Phosphatidylglycerophosphate (dioctadec-11-enoyl, n-C18:1) → Phosphatidylglycerol (dioctadec-11-enoyl, n-C18:1) + phosphate in the cytosol. phosphatidylglycerol phosphate phosphatase (n-C18:1) (EC 3.1.3.27), encoded by SEEE1795_RS31165 or SEEE1795_RS41245.
- CDP-1,2-dioctadec-11-enoylglycerol + L-serine → CMP + H+ + phosphatidylserine (dioctadec-11-enoyl, n-C18:1) in the cytosol. Phosphatidylserine syntase (n-C18:1) (EC 2.7.8.8), encoded by SEEE1795_RS27325.
- H+ + phosphatidylserine (dioctadec-11-enoyl, n-C18:1) → CO2 + phosphatidylethanolamine (dioctadec-11-enoyl, n-C18:1) in the cytosol. Phosphatidylserine decarboxylase (n-C18:1) (EC 4.1.1.65), encoded by SEEE1795_RS38265.
- 1-octadec-11-enoyl-sn-glycerol 3-phosphate + H2O → Glycerol 3-phosphate + H+ + octadecenoate (n-C18:1) in the cytosol. Lysophospholipase L1 (2-acylglycerophosphotidate, n-C18:1) (EC 3.1.1.5), encoded by SEEE1795_RS36900.
- fa4coa,Anteiso-C15:0 CoA Anteisopentadecanoyl-CoA + Glycerol 3-phosphate + H+ → 1-anteisopentadecanoyl-sn-glycerol 3-phosphate (12-methyl-tetradecanoyl, anteiso-C15) + CoA in the cytosol. anteisopentadecanoyl-glycerol-3-phosphate O-acyltransferase (EC 2.3.1.15), encoded by SEEE1795_RS37730 or (SEEE1795_RS28625 and SEEE1795_RS35680).
- 1-anteisopentadecanoyl-sn-glycerol 3-phosphate (12-methyl-tetradecanoyl, anteiso-C15) + fa4coa,Anteiso-C15:0 CoA Anteisopentadecanoyl-CoA → CoA + H+ + 1,2-dianteisopentadecanoyl-sn-glycerol 3-phosphate (12-methyl-tetradecanoyl, anteiso-C15) in the cytosol. anteisopentadecanoyl-1-acylglycerol-3-phosphate O-acyltransferase (EC 2.3.1.51), encoded by SEEE1795_RS35515.
- CTP + H+ + 1,2-dianteisopentadecanoyl-sn-glycerol 3-phosphate (12-methyl-tetradecanoyl, anteiso-C15) → CDP-1,2-dianteisopentadecanoylglycerol (12-methyl-tetradecanoyl, anteiso-C15) + Diphosphate in the cytosol. anteisopentadecanoyl-phosphatidate cytidylyltransferase (EC 2.7.7.41), encoded by SEEE1795_RS27475.
- CDP-1,2-dianteisopentadecanoylglycerol (12-methyl-tetradecanoyl, anteiso-C15) + Glycerol 3-phosphate → CMP + H+ + Phosphatidylglycerophosphate (12-methyl-tetradecanoyl, anteiso-C15) in the cytosol. anteisopentadecanoyl-CDPdiacylglycerolsn-glycerol-3-phosphate 3-phosphatidyltransferase (EC 2.7.8.5), encoded by SEEE1795_RS44190.
- H2O + Phosphatidylglycerophosphate (12-methyl-tetradecanoyl, anteiso-C15) → Phosphatidylglycerol (12-methyl-tetradecanoyl, anteiso-C15) + phosphate in the cytosol. anteisopentadecanoyl-Phosphatidylglycerophosphate phosphohydrolase (EC 3.1.3.27), encoded by SEEE1795_RS31165 or SEEE1795_RS41245.
- CDP-1,2-dianteisopentadecanoylglycerol (12-methyl-tetradecanoyl, anteiso-C15) + L-serine → CMP + H+ + Phosphatidylserine (12-methyl-tetradecanoyl, anteiso-C15) in the cytosol. anteisopentadecanoyl-CDPdiacylglycerol-serine O-phosphatidyltransferase (EC 2.7.8.8), encoded by SEEE1795_RS27325.
- H+ + Phosphatidylserine (12-methyl-tetradecanoyl, anteiso-C15) → CO2 + Phosphatidylethanolamine (12-methyl-tetradecanoyl, anteiso-C15) in the cytosol. anteisopentadecanoyl-phosphatidylserine decarboxylase (EC 4.1.1.65), encoded by SEEE1795_RS38265.
- fa12coa,Anteiso-C17:0 CoA Anteisoheptadecanoyl-CoA + Glycerol 3-phosphate → 1-anteisoheptadecanoyl-sn-glycerol 3-phosphate (14-methyl-hexadecanoyl, anteiso-C17) + CoA in the cytosol. anteisoheptadecanoyl-glycerol-3-phosphate O-acyltransferase (EC 2.3.1.15), encoded by SEEE1795_RS37730 or (SEEE1795_RS35680 and SEEE1795_RS28625).
- 1-anteisoheptadecanoyl-sn-glycerol 3-phosphate (14-methyl-hexadecanoyl, anteiso-C17) + fa12coa,Anteiso-C17:0 CoA Anteisoheptadecanoyl-CoA → CoA + 1,2-dianteisoheptadecanoyl-sn-glycerol 3-phosphate (14-methyl-hexadecanoyl, anteiso-C17) in the cytosol. anteisoheptadecanoyl-1-acylglycerol-3-phosphate O-acyltransferase (EC 2.3.1.51), encoded by SEEE1795_RS35515.
- CTP + H+ + 1,2-dianteisoheptadecanoyl-sn-glycerol 3-phosphate (14-methyl-hexadecanoyl, anteiso-C17) → CDP-1,2-dianteisoheptadecanoylglycerol (14-methyl-hexadecanoyl, anteiso-C17) + Diphosphate in the cytosol. anteisoheptadecanoyl-phosphatidate cytidylyltransferase (EC 2.7.7.41), encoded by SEEE1795_RS27475.